Swainston2016 - Reconstruction of human metabolic network (Recon 2.2) (WalhoutLab/eFPA): Vitamin B2 metabolism
Organism: an organism or community that the file does not name
7 reactions and 9 genes.

1. FAD diphosphatase (FADDP), EC 3.6.1.9
   FAD + H2O -> AMP(2-) + FMN(3-) + 2 H+  (cytoplasm)
   Genes: HGNC:3356 or HGNC:3358

2. acid phosphatase (FMN) (ACP1_FMN_), EC 3.1.3.2
   FMN(3-) + H2O -> phosphate + riboflavin  (cytoplasm)
   Genes: HGNC:122 or HGNC:124 or HGNC:125 or HGNC:29609
   Note: NOTES: INVALID ECO TERM: IFH

3. riboflavin kinase (RBFK), EC 2.7.1.26
   ATP(4-) + riboflavin -> ADP(3-) + FMN(3-) + H+  (cytoplasm)
   Genes: HGNC:30324

4. FMN adenylyltransferase (FMNAT), EC 2.7.7.2
   ATP(4-) + FMN(3-) + H+ -> FAD + diphosphate(3-)  (cytoplasm)
   Genes: HGNC:24671
   Note: NOTES: Human Y/N: Y

5. RE3347 (RE3347C), EC 1.5.1.29
   FAD + H+ + NADH(2-) <-> FADH2(2-) + NAD(1-)  (cytoplasm)

6. FAD diphosphatase (FADDPle), EC 3.6.1.18, 3.6.1.9
   FAD + H2O -> AMP(2-) + FMN(3-) + 2 H+  (extracellular space)
   Genes: HGNC:3356

7. ferroxidase (FERO), EC 1.16.3.1
   4 iron(2+) + 4 H+ + dioxygen -> 4 iron(3+) + 2 H2O  (cytoplasm)
   Genes: HGNC:4866